De Novo Triacylglycerol Biosynthesis TG(14:0/14:1(9Z)/18:1(9Z)) (SMP0072687, PW073703)

Organism: Bos taurus
Category: Metabolic

Summary:
A triglyceride (TG, triacylglycerol, TAG, or triacylglyceride) is an ester derived from glycerol and three fatty acids. Triglycerides are the main constituents of body fat in humans and other animals, as well as vegetable fat. They are also present in the blood to enable the bidirectional transference of adipose fat and blood glucose from the liver, and are a major component of human skin oils (Wikipedia). De novo biosynthesis of triglycerides is also known as the phosphatidic acid pathway, and it is mainly associated with the liver and adipose tissue. All membrane-localized enzymes are coloured dark green in the image. First, dihydroxyacetone phosphate (or glycerone phosphate) from glycolysis is used by the cytosolic enzyme glycerol-3-phosphate dehydrogenase [NAD(+)] to synthesize sn-glycerol 3-phosphate. Second, the mitochondrial outer membrane enzyme glycerol-3-phosphate acyltransferase esterifies an acyl-group to the sn-1 position of sn-glycerol 3-phosphate to form 1-acyl-sn-glycerol 3-phosphate (lysophosphatidic acid or LPA). The next three steps are localized to the endoplasmic reticulum membrane. The enzyme 1-acyl-sn-glycerol-3-phosphate acyltransferase converts LPA into phosphatidic acid (1,2-diacyl-sn-glycerol 3-phosphate) by esterifying an acyl-group to the sn-2 position of the glycerol backbone. Next, magnesium-dependent phosphatidate phosphatase catalyzes the conversion of phosphatidic acid into diacylglycerol. Last, the enzyme diacylglycerol O-acyltransferase synthesizes triacylglycerol from diacylglycerol and a fatty acyl-CoA.

Reactions and transport:
1. NADH + Dihydroxyacetone phosphate + Hydrogen Ion => NAD + Glycerol 3-phosphate; catalyst: Glycerol-3-phosphate dehydrogenase [NAD(+)], cytoplasmic (GPD1)
2. Tetradecanoyl-CoA + Glycerol 3-phosphate => Coenzyme A + LPA(14:0/0:0); catalyst: Dihydroxyacetone phosphate acyltransferase (GNPAT)
3. Transport: LPA(14:0/0:0) [Mitochondrial Outer Membrane] => LPA(14:0/0:0) [Endoplasmic Reticulum Membrane]
4. LPA(14:0/0:0) + Myristoleoyl-CoA => Coenzyme A + PA(14:0/14:1(9Z)); catalyst: 1-acyl-sn-glycerol-3-phosphate acyltransferase alpha (AGPAT1)
5. PA(14:0/14:1(9Z)) + Water => DG(14:0/14:1(9Z)/0:0) + Phosphate; catalyst: Lipin 1 (LPIN1)
6. Oleoyl-CoA + DG(14:0/14:1(9Z)/0:0) => Coenzyme A + TG(14:0/14:1(9Z)/18:1(9Z)); catalyst: Diacylglycerol O-acyltransferase 1 (DGAT1)

Linked pathways:
Glycolysis via Dihydroxyacetone phosphate

Proteins:
Glycerol-3-phosphate dehydrogenase [NAD(+)], cytoplasmic (GPD1, Q5EA88); Dihydroxyacetone phosphate acyltransferase (GNPAT, A4IF87); Lipin 1 (LPIN1, E1BPE8); Diacylglycerol O-acyltransferase 1 (DGAT1, Q8MK44); 1-acyl-sn-glycerol-3-phosphate acyltransferase alpha (AGPAT1, Q95JH2)

Metabolites:
Coenzyme A; DG(14:0/14:1(9Z)/0:0); Dihydroxyacetone phosphate; Glycerol 3-phosphate; Hydrogen Ion; LPA(14:0/0:0); Myristoleoyl-CoA; NAD; NADH; Oleoyl-CoA; PA(14:0/14:1(9Z)); Phosphate; TG(14:0/14:1(9Z)/18:1(9Z)); Tetradecanoyl-CoA; Water